P3_F8 (Mvgnu/glyclact): Phosphonate and phosphinate metabolism
Organism: an organism or community that the file does not name
3 reactions and 1 gene.
The model file names no subsystems; reactions are grouped by the subsystem or pathway that their identifiers have in BiGG, VMH, KEGG or MetaCyc, so a group may be only a fragment of its pathway.

1. 2 aminoethylphosphonate pyruvate transaminase
   2-Aminoethylphosphonate + Pyruvate <=> L-Alanine + Phosphonoacetaldehyde + H+  (cytosol)

2. Phosphonoaldehyde dehydrogenase   NADH
   Nicotinamide adenine dinucleotide - reduced + O2 + Phosphonoacetaldehyde <=> H2O + Nicotinamide adenine dinucleotide + Phosphonoacetate  (cytosol)

3. Phosphonoacetate hydrolase
   H2O + Phosphonoacetate => Acetate + Phosphate  (cytosol)
   Genes: PALJNNCD_03552